Organism: Rattus norvegicus
Category: Metabolic

Summary
A triglyceride (TG, triacylglycerol, TAG, or triacylglyceride) is an ester derived from glycerol and three fatty acids. Triglycerides are the main constituents of body fat in humans and other animals, as well as vegetable fat. They are also present in the blood to enable the bidirectional transference of adipose fat and blood glucose from the liver, and are a major component of human skin oils (Wikipedia). De novo biosynthesis of triglycerides is also known as the phosphatidic acid pathway, and it is mainly associated with the liver and adipose tissue. All membrane-localized enzymes are coloured dark green in the image. First, dihydroxyacetone phosphate (or glycerone phosphate) from glycolysis is used by the cytosolic enzyme glycerol-3-phosphate dehydrogenase [NAD(+)] to synthesize sn-glycerol 3-phosphate. Second, the mitochondrial outer membrane enzyme glycerol-3-phosphate acyltransferase esterifies an acyl-group to the sn-1 position of sn-glycerol 3-phosphate to form 1-acyl-sn-glycerol 3-phosphate (lysophosphatidic acid or LPA). The next three steps are localized to the endoplasmic reticulum membrane. The enzyme 1-acyl-sn-glycerol-3-phosphate acyltransferase converts LPA into phosphatidic acid (1,2-diacyl-sn-glycerol 3-phosphate) by esterifying an acyl-group to the sn-2 position of the glycerol backbone. Next, magnesium-dependent phosphatidate phosphatase catalyzes the conversion of phosphatidic acid into diacylglycerol. Last, the enzyme diacylglycerol O-acyltransferase synthesizes triacylglycerol from diacylglycerol and a fatty acyl-CoA.

Proteins
Glycerol-3-phosphate dehydrogenase [NAD(+)] (Gpd1l, D3ZAP9); Glycerol-3-phosphate acyltransferase 2, mitochondrial (Gpat2, D3ZI76); 1-acylglycerol-3-phosphate O-acyltransferase 1; Lipin 2; Diacylglycerol O-acyltransferase 1 (Dgat1, Q9ERM3)

Metabolites
Coenzyme A; DG(16:0/18:3(6Z,9Z,12Z)/0:0); Dihydroxyacetone phosphate; Eicosanoyl-CoA; Glycerol 3-phosphate; Hydrogen Ion; LPA(16:0/0:0); NAD; NADH; PA(16:0/18:3(6Z,9Z,12Z)); Palmityl-CoA; Phosphate; TG(16:0/18:3(6Z,9Z,12Z)/20:0); Water; gamma-Linolenoyl-CoA

Reactions and transport
1. NADH + Dihydroxyacetone phosphate + Hydrogen Ion => NAD + Glycerol 3-phosphate; catalysed by Glycerol-3-phosphate dehydrogenase [NAD(+)], cytoplasmic (Gpd1l)
2. Palmityl-CoA + Glycerol 3-phosphate => Coenzyme A + LPA(16:0/0:0); catalysed by Glycerol-3-phosphate acyltransferase 2, mitochondrial (Gpat2)
3. Transport: LPA(16:0/0:0) [Mitochondrial Outer Membrane] => LPA(16:0/0:0) [Endoplasmic Reticulum Membrane]
4. LPA(16:0/0:0) + gamma-Linolenoyl-CoA => Coenzyme A + PA(16:0/18:3(6Z,9Z,12Z)); catalysed by 1-acylglycerol-3-phosphate O-acyltransferase 1
5. PA(16:0/18:3(6Z,9Z,12Z)) + Water => DG(16:0/18:3(6Z,9Z,12Z)/0:0) + Phosphate; catalysed by Lipin 2
6. Eicosanoyl-CoA + DG(16:0/18:3(6Z,9Z,12Z)/0:0) => Coenzyme A + TG(16:0/18:3(6Z,9Z,12Z)/20:0); catalysed by Diacylglycerol O-acyltransferase (Dgat1)

Linked pathways
Glycolysis via Dihydroxyacetone phosphate

Pathway: De Novo Triacylglycerol Biosynthesis TG(16:0/18:3(6Z,9Z,12Z)/20:0) (SMP0089278, PW090298)